One subsystem of reduced_model_S9 (LewisLabUCSD/iCHO3K), a genome-scale metabolic model of an organism or community that the file does not name: 3 reactions and 2 genes.

1. hydrogen-peroxide:hydrogen-peroxide oxidoreductase EC:1.11.1.6, EC 1.11.1.21
   2 hydrogen peroxide -> 2 h2o + o2  (cytosol)
   Genes: Cat

2. catalase, EC 1.11.1.21, 1.11.1.6
   2 hydrogen peroxide -> 2 h2o + o2  (mitochondrion)
   Genes: Cat

3. superoxide dismutase, EC 1.15.1.1
   2 H+ + 2 superoxide anion -> o2 + hydrogen peroxide  (mitochondrion)
   Genes: Sod2

Subsystem: ROS DETOXIFICATION